Pathway: RNA polymerase - Corynebacterium sp. sy039
KEGG pathway cory03020
Organism: Corynebacterium sp. sy039 (Prokaryotes > Bacteria > Actinomycetota > Corynebacterium)
The steps and any description are KEGG's general ones. This genome's genes are matched to them by orthology.
Class: Genetic Information Processing > Transcription

[Genes]
* FQV43_08590: DNA-directed RNA polymerase subunit beta [K03043; EC 2.7.7.6]
* FQV43_08585: DNA-directed RNA polymerase subunit beta' [K03046; EC 2.7.7.6]
* FQV43_01825: DNA-directed RNA polymerase subunit alpha [K03040; EC 2.7.7.6]
* FQV43_05470: DNA-directed RNA polymerase subunit omega [K03060; EC 2.7.7.6]
